Cardiolipin Biosynthesis CL(10:0/a-13:0/i-13:0/23:0) (SMP0179431)

Organism: Homo sapiens
Category: Metabolic

Summary:
Cardiolipin (CL) is an important component of the inner mitochondrial membrane where it constitutes about 20% of the total lipid composition. It is essential for the optimal function of numerous enzymes that are involved in mitochondrial energy metabolism (Wikipedia). Cardiolipin biosynthesis occurs mainly in the mitochondria, but there also exists an alternative synthesis route for CDP-diacylglycerol that takes place in the endoplasmic reticulum. This second route may supplement this pathway. All membrane-localized enzymes are coloured dark green in the image. First, dihydroxyacetone phosphate (or glycerone phosphate) from glycolysis is used by the cytosolic enzyme glycerol-3-phosphate dehydrogenase [NAD(+)] to synthesize sn-glycerol 3-phosphate. Second, the mitochondrial outer membrane enzyme glycerol-3-phosphate acyltransferase esterifies an acyl-group to the sn-1 position of sn-glycerol 3-phosphate to form 1-acyl-sn-glycerol 3-phosphate (lysophosphatidic acid or LPA). Third, the enzyme 1-acyl-sn-glycerol-3-phosphate acyltransferase converts LPA into phosphatidic acid (PA or 1,2-diacyl-sn-glycerol 3-phosphate) by esterifying an acyl-group to the sn-2 position of the glycerol backbone. PA is then transferred to the inner mitochondrial membrane to continue cardiolipin synthesis. Fourth, magnesium-dependent phosphatidate cytidylyltransferase catalyzes the conversion of PA into CDP-diacylglycerol. Fifth, CDP-diacylglycerol--glycerol-3-phosphate 3-phosphatidyltransferase synthesizes phosphatidylglycerophosphate (PGP). Sixth, phosphatidylglycerophosphatase and protein-tyrosine phosphatase dephosphorylates PGP to form phosphatidylglycerol (PG). Last, cardiolipin synthase catalyzes the synthesis of cardiolipin by transferring a phosphatidyl group from a second CDP-diacylglycerol to PG. It requires a divalent metal cation cofactor.

References:
PMID 16678169, PMID 21173190, PMID 22409430, PMID 16460752, PMID 24549054, PMID 7772607, PMID 14702039, PMID 17974005